Aliivibrio_sp_S50_bc45_testmultiplegenomes (TheMEMOLab/SalmonMicrobialGenomeAtlas_SMGA): ROS detoxification
Organism: an organism or community that the file does not name
3 reactions and 3 genes.

reaction | equation | compartment | EC | gene rule | PMID
SPODM: Superoxide Dismutase | 2 H+ + 2 superoxide → Hydrogen peroxide + O2 | cytosol | 1.15.1.1 | Aliivibrio_sp._S50_bc45__testmultiplegenomes.RAST.CDS.1472 | -
THIORDXi: hydrogen peroxide reductase (thioredoxin) | Hydrogen peroxide + Reduced thioredoxin → 2 H2O + Oxidized thioredoxin | cytosol | 1.11.1.15, 1.11.1.16 | Aliivibrio_sp._S50_bc45__testmultiplegenomes.RAST.CDS.2641 | -
r0010: Hydrogen-Peroxide:Hydrogen-Peroxide Oxidoreductase Ec:1.11.1.6 | 2 Hydrogen peroxide → 2 H2O + O2 | cytosol | - | Aliivibrio_sp._S50_bc45__testmultiplegenomes.RAST.CDS.3715 | -

Genes: Aliivibrio_sp._S50_bc45__testmultiplegenomes.RAST.CDS.1472, Aliivibrio_sp._S50_bc45__testmultiplegenomes.RAST.CDS.2641, Aliivibrio_sp._S50_bc45__testmultiplegenomes.RAST.CDS.3715